Organism: Mus musculus
Category: Metabolic

Reactions
1. NADH + Dihydroxyacetone phosphate + Hydrogen Ion => NAD + Glycerol 3-phosphate; catalysed by Glycerol-3-phosphate dehydrogenase [NAD(+)], cytoplasmic (Gpd1)
2. alpha-Linolenoyl-CoA + Glycerol 3-phosphate => Coenzyme A + LPA(18:3(9Z,12Z,15Z)/0:0); catalysed by Glycerol-3-phosphate acyltransferase 1, mitochondrial (Gpam)
3. Transport: LPA(18:3(9Z,12Z,15Z)/0:0) [Mitochondrial Outer Membrane] => LPA(18:3(9Z,12Z,15Z)/0:0) [Endoplasmic Reticulum Membrane]
4. LPA(18:3(9Z,12Z,15Z)/0:0) + Eicosatetraenoyl-CoA => Coenzyme A + PA(18:3(9Z,12Z,15Z)/20:4(8Z,11Z,14Z,17Z)); catalysed by 1-acyl-sn-glycerol-3-phosphate acyltransferase beta (Agpat2)
5. Water + PA(18:3(9Z,12Z,15Z)/20:4(8Z,11Z,14Z,17Z)) => DG(18:3(9Z,12Z,15Z)/20:4(8Z,11Z,14Z,17Z)/0:0) + Phosphate; catalysed by Phosphatidate phosphatase LPIN1 (Lpin1)
6. DG(18:3(9Z,12Z,15Z)/20:4(8Z,11Z,14Z,17Z)/0:0) + Adrenoyl-CoA => Coenzyme A + TG(18:3(9Z,12Z,15Z)/20:4(8Z,11Z,14Z,17Z)/22:4(7Z,10Z,13Z,16Z)); catalysed by Diacylglycerol O-acyltransferase 1 (Dgat1)

Linked pathways
Glycolysis via Dihydroxyacetone phosphate

Proteins
Diacylglycerol O-acyltransferase 1 (Dgat1, Q9Z2A7); Glycerol-3-phosphate acyltransferase 1, mitochondrial (Gpam, Q61586); Phosphatidate phosphatase LPIN1 (Lpin1, Q91ZP3); 1-acyl-sn-glycerol-3-phosphate acyltransferase beta (Agpat2, Q8K3K7); Glycerol-3-phosphate dehydrogenase [NAD(+)], cytoplasmic (Gpd1, P13707)

Metabolites
Adrenoyl-CoA; Coenzyme A; DG(18:3(9Z,12Z,15Z)/20:4(8Z,11Z,14Z,17Z)/0:0); Dihydroxyacetone phosphate; Eicosatetraenoyl-CoA; Glycerol 3-phosphate; Hydrogen Ion; LPA(18:3(9Z,12Z,15Z)/0:0); NAD; NADH; PA(18:3(9Z,12Z,15Z)/20:4(8Z,11Z,14Z,17Z)); Phosphate; TG(18:3(9Z,12Z,15Z)/20:4(8Z,11Z,14Z,17Z)/22:4(7Z,10Z,13Z,16Z)); Water; alpha-Linolenoyl-CoA

Description
A triglyceride (TG, triacylglycerol, TAG, or triacylglyceride) is an ester derived from glycerol and three fatty acids. Triglycerides are the main constituents of body fat in humans and other animals, as well as vegetable fat. They are also present in the blood to enable the bidirectional transference of adipose fat and blood glucose from the liver, and are a major component of human skin oils (Wikipedia). De novo biosynthesis of triglycerides is also known as the phosphatidic acid pathway, and it is mainly associated with the liver and adipose tissue. All membrane-localized enzymes are coloured dark green in the image. First, dihydroxyacetone phosphate (or glycerone phosphate) from glycolysis is used by the cytosolic enzyme glycerol-3-phosphate dehydrogenase [NAD(+)] to synthesize sn-glycerol 3-phosphate. Second, the mitochondrial outer membrane enzyme glycerol-3-phosphate acyltransferase esterifies an acyl-group to the sn-1 position of sn-glycerol 3-phosphate to form 1-acyl-sn-glycerol 3-phosphate (lysophosphatidic acid or LPA). The next three steps are localized to the endoplasmic reticulum membrane. The enzyme 1-acyl-sn-glycerol-3-phosphate acyltransferase converts LPA into phosphatidic acid (1,2-diacyl-sn-glycerol 3-phosphate) by esterifying an acyl-group to the sn-2 position of the glycerol backbone. Next, magnesium-dependent phosphatidate phosphatase catalyzes the conversion of phosphatidic acid into diacylglycerol. Last, the enzyme diacylglycerol O-acyltransferase synthesizes triacylglycerol from diacylglycerol and a fatty acyl-CoA.

Pathway: De Novo Triacylglycerol Biosynthesis TG(18:3(9Z,12Z,15Z)/20:4(8Z,11Z,14Z,17Z)/22:4(7Z,10Z,13Z,16Z)) (SMP0067202, PW068212)